Nucleotide Salvage Pathway in Parvimonas micra KCOM 1535 ChDC B708
Subsystem of EMBL GEMs Parvimonas micra KCOM 1535 ChDC B708, a genome-scale metabolic model of Parvimonas micra KCOM 1535 ChDC B708. It holds 60 reactions and 21 genes.
The model file names no subsystems; reactions are grouped by the subsystem or pathway that their identifiers have in BiGG, VMH, KEGG or MetaCyc, so a group may be only a fragment of its pathway.

1. 2',3'-cyclic-nucleotide phosphodiesterase (UMP) (periplasm), EC 3.1.4.16
   2',3'-Cyclic UMP + H2O => 3'-UMP + H+  (periplasm)
   Genes: WP_041954238.1

2. 3'-nucleotidase (UMP) (periplasm), EC 3.1.3.6
   3'-UMP + H2O => Phosphate + Uridine  (periplasm)
   Genes: WP_041954238.1

3. 2',3'-cyclic-nucleotide phosphodiesterase (CMP) (periplasm), EC 3.1.4.16
   2',3'-Cyclic CMP + H2O => 3'-cmp + H+  (periplasm)
   Genes: WP_041954238.1

4. 3'-nucleotidase (CMP) (periplasm), EC 3.1.3.6
   3'-cmp + H2O => Cytidine + Phosphate  (periplasm)
   Genes: WP_041954238.1

5. 2',3'-cyclic-nucleotide phosphodiesterase (AMP) (periplasm), EC 3.1.4.16
   2',3'-Cyclic AMP + H2O => 3'-AMP + H+  (periplasm)
   Genes: WP_041954238.1

6. 3'-nucleotidase (AMP) (periplasm), EC 3.1.3.6
   3'-AMP + H2O => Adenosine + Phosphate  (periplasm)
   Genes: WP_041954238.1

7. Adenylate kinase, EC 2.7.4.3
   AMP + ATP <=> 2 ADP  (cytosol)
   Genes: WP_029948889.1

8. Cytidylate kinase (CMP), EC 2.7.4.25
   ATP + CMP <=> ADP + CDP  (cytosol)
   Genes: WP_041954060.1

9. Ribonucleoside-diphosphate reductase (CDP), EC 1.17.4.1
   CDP + Reduced thioredoxin => DCDP + H2O + Oxidized thioredoxin  (cytosol)
   Genes: WP_009449082.1 and WP_041954141.1

10. Cytidylate kinase (dCMP), EC 2.7.4.25
   ATP + DCMP <=> ADP + DCDP  (cytosol)
   Genes: WP_041954060.1

11. Deoxyadenylate kinase, EC 2.7.4.3
   ATP + DAMP <=> ADP + DADP  (cytosol)
   Genes: WP_029948889.1

12. Deoxyguanylate kinase (dGMP:ATP), EC 2.7.4.8
   ATP + DGMP <=> ADP + DGDP  (cytosol)
   Genes: WP_041954472.1

13. Hypoxanthine phosphoribosyltransferase (Hypoxanthine), EC 2.4.2.8
   Hypoxanthine + 5-Phospho-alpha-D-ribose 1-diphosphate => IMP + Diphosphate  (cytosol)
   Genes: hpt or hpt

14. Nucleoside-diphosphate kinase (ATP:GDP), EC 2.7.4.6
   ATP + GDP <=> ADP + GTP  (cytosol)

15. Nucleoside-diphosphate kinase (ATP:UDP), EC 2.7.4.6
   ATP + UDP <=> ADP + UTP  (cytosol)

16. Ribonucleoside triphosphate reductase  UTP, EC 1.17.4.2
   Reduced thioredoxin + UTP => DUTP + H2O + Oxidized thioredoxin  (cytosol)
   Genes: WP_009355056.1

17. DUTP diphosphatase, EC 3.6.1.23
   DUTP + H2O => DUMP + H+ + Diphosphate  (cytosol)
   Genes: dut

18. 5'-nucleotidase (dUMP), EC 3.1.3.89
   DUMP + H2O => Deoxyuridine + Phosphate  (cytosol)
   Genes: WP_041954238.1

19. Deoxyuridine kinase (ATP:Deoxyuridine), EC 2.7.1.21
   ATP + Deoxyuridine => ADP + DUMP + H+  (cytosol)
   Genes: WP_041953714.1

20. Thymidylate synthase, EC 2.1.1.45
   DUMP + 5,10-Methylenetetrahydrofolate => 7,8-Dihydrofolate + DTMP  (cytosol)
   Genes: WP_041953503.1

21. DTMP kinase, EC 2.7.4.9
   ATP + DTMP <=> ADP + DTDP  (cytosol)
   Genes: tmk

22. Nucleoside-diphosphate kinase (ATP:dTDP), EC 2.7.4.6
   ATP + DTDP <=> ADP + DTTP  (cytosol)

23. 5'-nucleotidase (dTMP), EC 3.1.3.89
   DTMP + H2O => Phosphate + Thymidine  (cytosol)
   Genes: WP_041954238.1

24. Thymidine kinase (ATP:thymidine), EC 2.7.1.21
   ATP + Thymidine => ADP + DTMP + H+  (cytosol)
   Genes: WP_041953714.1

25. Uridylate kinase (dUMP), EC 2.7.4.9
   ATP + DUMP <=> ADP + DUDP  (cytosol)
   Genes: tmk or WP_029949118.1 or WP_041954060.1

26. Deoxyuridine phosphorylase, EC 2.4.2.4
   Deoxyuridine + Phosphate <=> 2-Deoxy-D-ribose 1-phosphate + Uracil  (cytosol)
   Genes: deoD

27. Purine-nucleoside phosphorylase (Deoxyadenosine), EC 2.4.2.1
   Deoxyadenosine + Phosphate <=> 2-Deoxy-D-ribose 1-phosphate + Adenine  (cytosol)
   Genes: deoD

28. Purine-nucleoside phosphorylase (Deoxyguanosine), EC 2.4.2.4
   Deoxyguanosine + Phosphate <=> 2-Deoxy-D-ribose 1-phosphate + Guanine  (cytosol)

29. Guanine phosphoribosyltransferase, EC 2.4.2.8
   Guanine + 5-Phospho-alpha-D-ribose 1-diphosphate => GMP + Diphosphate  (cytosol)
   Genes: hpt or hpt

30. Guanylate kinase (GMP:ATP), EC 2.7.4.8
   ATP + GMP <=> ADP + GDP  (cytosol)
   Genes: WP_041954472.1

31. 5'-nucleotidase (GMP), EC 3.1.3.5
   GMP + H2O => Guanosine + Phosphate  (cytosol)
   Genes: WP_041954238.1

32. Purine-nucleoside phosphorylase (Guanosine), EC 2.4.2.15
   Guanosine + Phosphate <=> Guanine + Alpha-D-Ribose 1-phosphate  (cytosol)

33. Purine-nucleoside phosphorylase (Adenosine), EC 2.4.2.1
   Adenosine + Phosphate <=> Adenine + Alpha-D-Ribose 1-phosphate  (cytosol)
   Genes: deoD

34. Adenine phosphoribosyltransferase, EC 2.4.2.8
   Adenine + 5-Phospho-alpha-D-ribose 1-diphosphate => AMP + Diphosphate  (cytosol)
   Genes: EL196_RS06480

35. Pyrimidine-nucleoside phosphorylase (uracil), EC 2.4.2.3
   Phosphate + Uridine <=> Alpha-D-Ribose 1-phosphate + Uracil  (cytosol)
   Genes: WP_029950547.1

36. Uracil phosphoribosyltransferase, EC 2.4.2.9
   5-Phospho-alpha-D-ribose 1-diphosphate + Uracil => Diphosphate + UMP  (cytosol)
   Genes: WP_041954234.1

37. 5'-nucleotidase (UMP), EC 3.1.3.5
   H2O + UMP => Phosphate + Uridine  (cytosol)
   Genes: WP_041954238.1

38. Uridine kinase  ATPUridine, EC 2.7.1.48
   ATP + Uridine => ADP + H+ + UMP  (cytosol)
   Genes: udk

39. UMP kinase, EC 2.7.4.4
   ATP + UMP <=> ADP + UDP  (cytosol)
   Genes: WP_029949118.1 or WP_041954060.1

40. Uridine kinase (GTP:Uridine), EC 2.7.1.48
   GTP + Uridine => GDP + H+ + UMP  (cytosol)
   Genes: udk

41. Nicotinate-nucleotide adenylyltransferase, EC 2.7.7.18
   ATP + H+ + Nicotinate D-ribonucleotide <=> Deamino-NAD+ + Diphosphate  (cytosol)
   Genes: WP_081985376.1

42. 5'-nucleotidase (XMP), EC 3.1.3.5
   H2O + Xanthosine 5'-phosphate => Phosphate + Xanthosine  (cytosol)
   Genes: WP_041954238.1

43. 5'-nucleotidase (dCMP), EC 3.1.3.89
   DCMP + H2O => Deoxycytidine + Phosphate  (cytosol)
   Genes: WP_041954238.1

44. Deoxycytidine deaminase, EC 3.5.4.5
   Deoxycytidine + H+ + H2O => Deoxyuridine + Ammonium  (cytosol)
   Genes: WP_041953875.1

45. 5'-nucleotidase (CMP), EC 3.1.3.91
   CMP + H2O => Cytidine + Phosphate  (cytosol)
   Genes: WP_041954238.1

46. Cytidine deaminase, EC 3.5.4.5
   Cytidine + H+ + H2O => Ammonium + Uridine  (cytosol)
   Genes: WP_041953875.1

47. ATP:cytidine 5'-phosphotransferase, EC 2.7.1.48
   ATP + Cytidine => ADP + CMP + H+  (cytosol)
   Genes: udk

48. Cytidine kinase (GTP), EC 2.7.1.48
   Cytidine + GTP => CMP + GDP + H+  (cytosol)
   Genes: udk

49. 5'-nucleotidase (dAMP), EC 3.1.3.89
   DAMP + H2O => Deoxyadenosine + Phosphate  (cytosol)
   Genes: WP_041954238.1

50. 5'-nucleotidase (AMP), EC 3.1.3.5
   AMP + H2O => Adenosine + Phosphate  (cytosol)
   Genes: WP_041954238.1

51. 5'-nucleotidase (dGMP), EC 3.1.3.89
   DGMP + H2O => Deoxyguanosine + Phosphate  (cytosol)
   Genes: WP_041954238.1

52. Nucleoside-triphosphatase (ITP), EC 3.6.1.5
   H2O + ITP => H+ + IDP + Phosphate  (cytosol)
   Genes: WP_041954314.1

53. Nucleoside-triphosphatase (GTP), EC 3.6.5.6
   GTP + H2O => GDP + H+ + Phosphate  (cytosol)
   Genes: WP_041954314.1

54. Nucleoside-triphosphatase (CTP), EC 3.6.1.5
   CTP + H2O => CDP + H+ + Phosphate  (cytosol)
   Genes: WP_041954314.1

55. Ribonucleoside-diphosphate reductase (ADP), EC 1.17.4.1
   ADP + Reduced thioredoxin => DADP + H2O + Oxidized thioredoxin  (cytosol)
   Genes: WP_009449082.1 and WP_041954141.1

56. Ribonucleoside-diphosphate reductase (GDP), EC 1.17.4.1
   GDP + Reduced thioredoxin => DGDP + H2O + Oxidized thioredoxin  (cytosol)
   Genes: WP_009449082.1 and WP_041954141.1

57. Ribonucleoside-diphosphate reductase (UDP), EC 1.17.4.1
   Reduced thioredoxin + UDP => DUDP + H2O + Oxidized thioredoxin  (cytosol)
   Genes: WP_009449082.1 and WP_041954141.1

58. Ribonucleoside triphosphate reductase  ATP, EC 1.17.4.2
   ATP + Reduced thioredoxin => DATP + H2O + Oxidized thioredoxin  (cytosol)
   Genes: WP_009355056.1

59. Ribonucleoside triphosphate reductase  GTP, EC 1.17.4.2
   GTP + Reduced thioredoxin => DGTP + H2O + Oxidized thioredoxin  (cytosol)
   Genes: WP_009355056.1

60. Ribonucleoside triphosphate reductase  CTP, EC 1.17.4.2
   CTP + Reduced thioredoxin => DCTP + H2O + Oxidized thioredoxin  (cytosol)
   Genes: WP_009355056.1